One subsystem of AGORA2 Escherichia coli M718, a genome-scale metabolic model of Escherichia coli M718, version 2.01: 4 reactions and 6 genes.

- 4-hydroxybenzoate + H+ <=> CO2 + Phenol in the cytosol. 4 hydroxybenzoate carboxy lyase phenol forming, encoded by ECJG_RS00800.
- 4-nitrophenyl phosphate(2-) + H2O => H+ + phosphate + 4-Hydroxynitrobenzene, p-Nitrophenol in the cytosol. 4-Nitrophenyl phosphate phosphohydrolase (EC 3.1.3.1, 3.1.3.2, 3.1.3.41), encoded by (WP_001312598.1 or ECJG_RS21775) or WP_000114248.1.
- anthranilate + ATP <=> N-Adenylylanthranilate + Diphosphate in the cytosol. ATP:anthranilate N-adenylyltransferase, encoded by ECJG_RS22845.
- Benzamide + H2O => benzoate + Ammonium in the cytosol. Acylamide aminohydrolase (EC 3.5.1.4), encoded by ECJG_RS22475.

Genes: ECJG_RS00800, WP_001312598.1, ECJG_RS21775, WP_000114248.1, ECJG_RS22845, ECJG_RS22475

Subsystem: Aminobenzoate degradation